One subsystem of AGORA2 Moraxella catarrhalis 101P30B1, a genome-scale metabolic model of Moraxella catarrhalis 101P30B1, version 2.01: 6 reactions and 10 genes.
Reactions are grouped by the subsystem they have in other AGORA2 strains.

1. D-Fructose 1-Phosphate D-Glyceraldehyde-3-Phosphate-Lyase, EC 4.1.2.13
   D-Fructose 1-phosphate <=> Dihydroxyacetone phosphate + D-Glyceraldehyde  (cytoplasm)
   Genes: E9Y_RS07770

2. Fructose-2, 6-Bisphosphate 2-Phosphatase, EC 3.1.3.46
   beta-D-fructofuranose 2,6-bisphosphate(4-) + H2O => D-Fructose 6-phosphate + phosphate  (cytoplasm)
   Genes: E9Y_RS07220 or DQN50_RS01505 [WP_003657791.1]

3. ADP:D-fructose-6-phosphate 1-phosphotransferase
   ADP + D-Fructose 6-phosphate <=> AMP + D-Fructose 1,6-bisphosphate + H+  (cytoplasm)
   Genes: E9Y_RS03995

4. Phosphomannomutase, EC 5.4.2.8
   D-Mannose 1-phosphate <=> D-Mannose 6-phosphate  (cytoplasm)
   Genes: E9Y_RS04330 or WP_003657205.1

5. salicylaldehyde:NAD+ oxidoreductase
   H2O + NAD+ + Salicylaldehyde <=> 2 H+ + NADH + Salicylic acid, o-Hydroxybenzoic acid  (cytoplasm)
   Genes: E9Y_RS05680 or asd [WP_003657455.1]

6. xylose isomerase, EC 5.3.1.5
   D-glucose <=> D-Fructose  (cytoplasm)
   Genes: WP_003657259.1 or E9Y_RS04465

Subsystem: Fructose and mannose metabolism